Organism: Homo sapiens
Category: Metabolite Pathway / Metabolic

## Description
A triglyceride (TG, triacylglycerol, TAG, or triacylglyceride) is an ester derived from glycerol and three fatty acids. Triglycerides are the main constituents of body fat in humans and other animals, as well as vegetable fat. They are also present in the blood to enable the bidirectional transference of adipose fat and blood glucose from the liver, and are a major component of human skin oils. (Wikipedia) De novo biosynthesis of triglycerides is also known as the phosphatidic acid pathway, and it is mainly associated with the liver and adipose tissue. All membrane-localized enzymes are coloured dark green in the image. First, dihydroxyacetone phosphate (or glycerone phosphate) from glycolysis is used by the cytosolic enzyme glycerol-3-phosphate dehydrogenase [NAD(+)] to synthesize sn-glycerol 3-phosphate. Second, the mitochondrial outer membrane enzyme glycerol-3-phosphate acyltransferase esterifies an acyl-group to the sn-1 position of sn-glycerol 3-phosphate to form 1-acyl-sn-glycerol 3-phosphate (lysophosphatidic acid or LPA). The next three steps are localized to the endoplasmic reticulum membrane. The enzyme 1-acyl-sn-glycerol-3-phosphate acyltransferase converts LPA into phosphatidic acid (1,2-diacyl-sn-glycerol 3-phosphate) by esterifying an acyl-group to the sn-2 position of the glycerol backbone. Next, magnesium-dependent phosphatidate phosphatase catalyzes the conversion of phosphatidic acid into diacylglycerol. Last, the enzyme diacylglycerol O-acyltransferase synthesizes triacylglycerol from diacylglycerol and a fatty acyl-CoA.

## Steps
1. NADH + Dihydroxyacetone phosphate + Hydrogen Ion => NAD + Glycerol 3-phosphate; catalysed by Glycerol-3-phosphate dehydrogenase [NAD(+)], cytoplasmic (GPD1)
2. Palmityl-CoA + Glycerol 3-phosphate => Coenzyme A + LPA(16:0/0:0); catalysed by Glycerol-3-phosphate acyltransferase 1, mitochondrial (GPAM)
3. Pentadecanoyl-CoA + LPA(16:0/0:0) => Coenzyme A + PA(16:0/15:0); catalysed by 1-acyl-sn-glycerol-3-phosphate acyltransferase alpha (AGPAT1)
4. PA(16:0/15:0) + Water => DG(16:0/15:0/0:0) + Phosphate; catalysed by Phosphatidate phosphatase LPIN1 (LPIN1)
5. DG(16:0/15:0/0:0) + Oleoyl-CoA => Coenzyme A + TG(16:0/15:0/18:1(9Z)); catalysed by Diacylglycerol O-acyltransferase 1 (DGAT1)

## Linked pathways
Glycolysis via Dihydroxyacetone phosphate

## Proteins
Glycerol-3-phosphate acyltransferase 1, mitochondrial (GPAM, Q9HCL2); Glycerol-3-phosphate dehydrogenase [NAD(+)], cytoplasmic (GPD1, P21695); 1-acyl-sn-glycerol-3-phosphate acyltransferase alpha (AGPAT1, Q99943); Diacylglycerol O-acyltransferase 1 (DGAT1, O75907); Phosphatidate phosphatase LPIN1 (LPIN1, Q14693)

## Metabolites
Coenzyme A; DG(16:0/15:0/0:0); Dihydroxyacetone phosphate; Glycerol 3-phosphate; Hydrogen Ion; LPA(16:0/0:0); NAD; NADH; Oleoyl-CoA; PA(16:0/15:0); Palmityl-CoA; Pentadecanoyl-CoA; Phosphate; TG(16:0/15:0/18:1(9Z)); Water

## References
PMID 18238778, PMID 21873652, PMID 16214399, PMID 8944226, PMID 24549054, PMID 7772607, PMID 14702039, PMID 17974005

Pathway: De Novo Triacylglycerol Biosynthesis TG(16:0/15:0/18:1(9Z)) (SMP0017642, PW018517)